Fatty acid oxidation in Escherichia coli O104 H4 str 09 7901
Subsystem of AGORA2 Escherichia coli O104 H4 str 09 7901, a genome-scale metabolic model of Escherichia coli O104 H4 str 09 7901, version 2.01. It holds 21 reactions and 23 genes.

reaction | equation | compartment | EC | gene rule | PMID
acetyl-CoA C-acyltransferase (butanoyl-CoA) (r) | Acetyl-CoA + Butanoyl-CoA ⇌ 3-Oxohexanoyl-CoA + CoA | cytosol | 2.3.1.16 | (EUEG_RS01980 or WP_000438788.1 or WP_000531990.1 or EUEG_RS10060) or (WP_000656051.1 or EUEG_RS01980 or WP_001206184.1 or EUEG_RS07440 or EUEG_RS10060) | -
acetyl-CoA C-acyltransferase (hexanoyl-CoA) (r) | Acetyl-CoA + Hexanoyl-CoA (n-C6:0CoA) ⇌ 3-Oxooctanoyl-CoA + CoA | cytosol | 2.3.1.16 | WP_000531990.1 or EUEG_RS10060 or EUEG_RS01980 or WP_000438788.1 | -
acetyl-CoA C-acyltransferase (octanoyl-CoA) (r) | Acetyl-CoA + Octanoyl-CoA (n-C8:0CoA) ⇌ 3-Oxodecanoyl-CoA + CoA | cytosol | 2.3.1.16 | EUEG_RS10060 or WP_000531990.1 or EUEG_RS01980 or WP_000438788.1 | -
acetyl-CoA C-acyltransferase (decanoyl-CoA) (r) | Acetyl-CoA + Decanoyl-CoA (n-C10:0CoA) ⇌ 3-Oxododecanoyl-CoA + CoA | cytosol | 2.3.1.16 | WP_000531990.1 or EUEG_RS10060 or EUEG_RS01980 or WP_000438788.1 | -
acetyl-CoA C-acyltransferase (dodecanoyl-CoA) (r) | Acetyl-CoA + Dodecanoyl-CoA (n-C12:0CoA) ⇌ 3-Oxotetradecanoyl-CoA + CoA | cytosol | 2.3.1.16 | EUEG_RS10060 or WP_000531990.1 or EUEG_RS01980 or WP_000438788.1 | -
acetyl-CoA C-acyltransferase (tetradecanoyl-CoA) (r) | Acetyl-CoA + Tetradecanoyl-CoA (n-C14:0CoA) ⇌ 3-oxopalmitoyl-CoA(4-) + CoA | cytosol | 2.3.1.16 | EUEG_RS01980 or WP_000438788.1 or EUEG_RS10060 or WP_000531990.1 | -
O-Acylcarnitine acylhydrolase | H2O + O-Acylcarnitine ⇌ R total + L-Carnitine + H+ | cytosol | - | WP_000815435.1 or EUEG_RS19235 | -
crotonobetainyl-CoA: carnitine CoA transferase | L-Carnitine + crotonobetainyl-CoA ⇌ L-Carnitinyl-CoA + crotonobetaine | cytosol | 2.8.3.21 | EUEG_RS22730 | -
Butyrobetainyl-CoA conversion to crotonobetainyl-CoA | gamma-butyrobetainyl-CoA + NAD+ ⇌ crotonobetainyl-CoA + H+ + NADH | cytosol | - | - | -
Acylcoa Hydrolase, Cis, Cis-11, 14-Eicosadienoyl Coenzyme A | cis,cis-11,14-eicosadienoyl-CoA + H2O → CoA + Cis,Cis-11,14-Eicosadienoic Acid + H+ | cytosol | - | EUEG_RS11160 or EUEG_RS21090 | -
(13Z,16Z)-Docosadi-13,16-enoyl-CoA hydrolase | (13Z,16Z)-Docosadi-13,16-enoyl-CoA + H2O ⇌ CoA + 13,16-Docosadienoic acid + 2 H+ | cytosol | - | EUEG_RS21090 or EUEG_RS11160 | -
fatty-acyl-ACP hydrolase | H2O + Octanoyl-ACP (n-C8:0ACP) → acyl carrier protein + H+ + octanoate (n-C8:0) | cytosol | 3.1.2.21 | EUEG_RS11160 or EUEG_RS21090 | -
Acetyl Coenzyme A Acp Transacylase | acyl carrier protein + Acetyl-CoA ⇌ Acetyl-ACP + CoA | cytosol | 2.3.1.38 | EUEG_RS16760 and EUEG_RS16740 | -
fatty-acyl-ACP hydrolase | Decanoyl-ACP (n-C10:0ACP) + H2O ⇌ acyl carrier protein + caprate + H+ | cytosol | - | EUEG_RS21090 or EUEG_RS11160 | -
Malonyl Coenzyme A-Acp Transacylase | acyl carrier protein + Malonyl-CoA ⇌ CoA + Malonyl-[acyl-carrier protein] | cytosol | 2.3.1.85 | WP_000191371.1 or EUEG_RS16755 | -
(3S)-3-Hydroxyacyl-CoA:NAD+ oxidoreductase | (S)-3-Hydroxyacyl-CoA + NAD+ ⇌ 3-Oxoacyl-CoA + H+ + NADH | cytosol | - | EUEG_RS01975 or EUEG_RS10065 | -
Palmitoyl Coenzyme A Hydrolase | clupanodonyl CoA + H2O → clupanodonic acid + CoA + H+ | cytosol | 3.1.2.2 | EUEG_RS11160 or EUEG_RS21090 | -
Palmitoyl Coenzyme A Hydrolase | 11Z,14Z,17Z-Eicosatrienoyl Coenzyme A + H2O → 11,14,17-Eicosatrienoic acid + CoA + H+ | cytosol | 3.1.2.2 | EUEG_RS11160 or EUEG_RS21090 | -
Palmitoyl Coenzyme A Hydrolase | adrenyl coenzyme A + H2O → adrenic acid + CoA + H+ | cytosol | 3.1.2.2 | EUEG_RS21090 or EUEG_RS11160 | -
Palmitoyl-CoA:retinol O-acyltransferase | O2 + Palmitoyl-CoA (n-C16:0CoA) + All-trans-Retinol → Retinyl Palmitate + CoA + H2O | cytosol | - | EUEG_RS10515 or WP_000582981.1 or WP_000086722.1 | -
(5-Glutamyl)-Peptide:Amino-Acid 5-Glutamyltransferase Arachidonic Acid Metabolism | H2O + leukotriene C4(2-) ⇌ L-glutamate + Leukotriene D4 | cytosol | 3.4.19.14 | WP_000513775.1 or WP_000568407.1 | -